39778.0 (lanl/friendlyNets): Thiamine metabolism
Organism: Veillonella dispar
9 reactions and 4 genes.
The model file names no subsystems; reactions are grouped by the subsystem or pathway that their identifiers have in BiGG, VMH, KEGG or MetaCyc, so a group may be only a fragment of its pathway.

- Pyruvate + H+ + Glyceraldehyde3-phosphate => CO2 + 1-deoxy-D-xylulose5-phosphate in the cytosol. 1-Deoxy-D-xylulose-5-phosphate pyruvate-lyase (carboxylating) (EC 2.2.1.7), encoded by VEG92919.1.
- H2O + Thiamin => H+ + Toxopyrimidine + 4-Methyl-5--2-hydroxyethyl-thiazole in the cytosol. Thiamin hydrolase (EC 3.5.99.2), no gene assigned.
- Toxopyrimidine + ATP => 4-Amino-5-phosphomethyl-2-methylpyrimidine + ADP + H+ in the cytosol. ATP:4-amino-5-hydroxymethyl-2-methylpyrimidine 5-phosphotransferase (EC 2.7.1.49), encoded by VEG92899.1 or VEG92899.1.
- ATP + H+ + 4-Amino-5-phosphomethyl-2-methylpyrimidine => ADP + 4-Amino-2-methyl-5-diphosphomethylpyrimidine in the cytosol. ATP:4-amino-2-methyl-5-phosphomethylpyrimidine phosphotransferase (EC 2.7.4.7), encoded by VEG92899.1.
- 4-Methyl-5--2-phosphoethyl-thiazole + 4-Amino-2-methyl-5-diphosphomethylpyrimidine => Thiamine phosphate + PPi in the cytosol. 2-methyl-4-amino-5-hydroxymethylpyrimidine-diphosphate:4-methyl-5-(2-phosphoethyl)-thiazole 2-methyl-4-aminopyridine-5-methenyltransferase (EC 2.5.1.3), encoded by VEG92900.1.
- ATP + H+ + Thiamine phosphate => ADP + TPP in the cytosol. ATP:thiamin-phosphate phosphotransferase (EC 2.7.4.16), encoded by VEG93423.1.
- 2-(2-Carboxy-4-methylthiazol-5-yl)ethyl phosphate + 2 H+ + 4-Amino-2-methyl-5-diphosphomethylpyrimidine => CO2 + PPi + Thiamine phosphate in the cytosol. thiamine-phosphate diphosphorylase (EC 2.5.1.3), encoded by VEG92900.1.
- Toxopyrimidine => AIR in the cytosol. rxn02485, no gene assigned.
- 4-Methyl-5--2-hydroxyethyl-thiazole + ATP => ADP + H+ + 4-Methyl-5--2-phosphoethyl-thiazole in the cytosol. ATP:4-methyl-5-(2-hydroxyethyl)-thiazole 2-phosphotransferase (EC 2.7.1.50), encoded by VEG92900.1.

Genes: VEG92900.1, VEG92899.1, VEG92919.1, VEG93423.1